Cardiolipin Biosynthesis CL(i-14:0/17:0/19:0/22:0) (PW239182)

Organism: Homo sapiens
Category: Metabolic

Summary
Cardiolipin (CL) is an important component of the inner mitochondrial membrane where it constitutes about 20% of the total lipid composition. It is essential for the optimal function of numerous enzymes that are involved in mitochondrial energy metabolism (Wikipedia). Cardiolipin biosynthesis occurs mainly in the mitochondria, but there also exists an alternative synthesis route for CDP-diacylglycerol that takes place in the endoplasmic reticulum. This second route may supplement this pathway. All membrane-localized enzymes are coloured dark green in the image. First, dihydroxyacetone phosphate (or glycerone phosphate) from glycolysis is used by the cytosolic enzyme glycerol-3-phosphate dehydrogenase [NAD(+)] to synthesize sn-glycerol 3-phosphate. Second, the mitochondrial outer membrane enzyme glycerol-3-phosphate acyltransferase esterifies an acyl-group to the sn-1 position of sn-glycerol 3-phosphate to form 1-acyl-sn-glycerol 3-phosphate (lysophosphatidic acid or LPA). Third, the enzyme 1-acyl-sn-glycerol-3-phosphate acyltransferase converts LPA into phosphatidic acid (PA or 1,2-diacyl-sn-glycerol 3-phosphate) by esterifying an acyl-group to the sn-2 position of the glycerol backbone. PA is then transferred to the inner mitochondrial membrane to continue cardiolipin synthesis. Fourth, magnesium-dependent phosphatidate cytidylyltransferase catalyzes the conversion of PA into CDP-diacylglycerol. Fifth, CDP-diacylglycerol--glycerol-3-phosphate 3-phosphatidyltransferase synthesizes phosphatidylglycerophosphate (PGP). Sixth, phosphatidylglycerophosphatase and protein-tyrosine phosphatase dephosphorylates PGP to form phosphatidylglycerol (PG). Last, cardiolipin synthase catalyzes the synthesis of cardiolipin by transferring a phosphatidyl group from a second CDP-diacylglycerol to PG. It requires a divalent metal cation cofactor.

Reactions among these elements
1. Dihydroxyacetone phosphate + NADH => Glycerol 3-phosphate + NAD; catalysed by Glycerol-3-phosphate dehydrogenase [NAD(+)], cytoplasmic (GPD1)
2. Isotetradecanoyl-CoA + Glycerol 3-phosphate => Coenzyme A + LysoPA(i-14:0/0:0); catalysed by Glycerol-3-phosphate acyltransferase (GPAM)

Proteins
Glycerol-3-phosphate dehydrogenase [NAD(+)], cytoplasmic (GPD1, P21695); 1-Acyl-sn-glycerol-3-phosphate acyltransferase epsilon (AGPAT5, Q9NUQ2); Phosphatidate cytidylyltransferase 2 (CDS2, O95674); CDP-diacylglycerol--glycerol-3-phosphate 3-phosphatidyltransferase, mitochondrial (PGS1, Q32NB8); Phosphatidylglycerophosphatase and protein-tyrosine phosphatase 1 (PTPMT1, Q8WUK0); Cardiolipin synthase (CRLS1, Q9UJA2); Glycerol-3-phosphate acyltransferase

Genes in the diagram
GPAM

Metabolites
Coenzyme A; Cytidine monophosphate; Cytidine triphosphate; Dihydroxyacetone phosphate; Glycerol 3-phosphate; Heptadecanoyl-CoA; Hydrogen Ion; Isotetradecanoyl-CoA; LysoPA(i-14:0/0:0); NAD; NADH; PG(16:0/16:0); Phosphate; Pyrophosphate; Water

References
PMID 16678169, PMID 21173190, PMID 22409430, PMID 16460752